AGORA2 Bacillus subtilis subsp subtilis str BSP1: Aminobenzoate degradation
Organism: Bacillus subtilis subsp subtilis str BSP1
4 reactions and 3 genes.

1. 4-hydroxy-benzyl-alcohol dehydrogenase (4HBADH)
   4-Hydroxy-benzyl alcohol + NAD+ <=> 4-Hydroxybenzaldehyde (iJN746) + H+ + NADH  (cytosol)
   MetaNetX MNXR80803

2. 4-hydroxybenzaldehyde:NAD+ oxidoreductase (VNDH-2)
   4-Hydroxybenzaldehyde (iJN746) + H2O + NAD+ => 4-hydroxybenzoate + 2 H+ + NADH  (cytosol)
   MetaNetX MNXR5337

3. 4-Nitrophenyl phosphate phosphohydrolase (4NTPPH2), EC 3.1.3.1, 3.1.3.2, 3.1.3.41
   4-nitrophenyl phosphate(2-) + H2O => H+ + phosphate + 4-Hydroxynitrobenzene, p-Nitrophenol  (cytosol)
   Genes: A7A1_RS17625 or A7A1_RS15690
   MetaNetX MNXR6332

4. Acylamide aminohydrolase (BZAMAH), EC 3.5.1.4
   Benzamide + H2O => benzoate + Ammonium  (cytosol)
   Genes: A7A1_RS13455
   MetaNetX MNXR93869